1735.14 (emmamglass/ProbioticsAndWomensHealth): Amino sugar and nucleotide sugar metabolism
Organism: Holdemanella biformis
14 reactions and 20 genes.
The model file names no subsystems; reactions are grouped by the subsystem or pathway that their identifiers have in BiGG, VMH, KEGG or MetaCyc, so a group may be only a fragment of its pathway.
Identifiers like lcr:LCRIS_01841 are KEGG genes, often of other species, which seem to stand in for this genome's matching genes.

- N-Acetylmuramate + Protein N-pros-phosphohistidine ⇌ 2-acetamido-3-O-[(1R)-1-carboxylatoethyl]-2-deoxy-6-O-phosphonato-beta-D-glucopyranose + Protein histidine in the cytosol. Protein-N(pai)-phosphohistidine:sugar N(pai)-phosphotransferase (EC 2.7.1.69), encoded by lcr:LCRIS_01841 or psub:Pelsub_P0812.
- 2-acetamido-3-O-[(1R)-1-carboxylatoethyl]-2-deoxy-6-O-phosphonato-beta-D-glucopyranose + H2O ⇌ D-Lactate + N-Acetyl-D-glucosamine 6-phosphate in the cytosol. N-Acetylmuramate 6-Phosphate Hydro-Lyase (N-Acetyl-D-Glucosamine 6-Phosphate Forming) (EC 4.2.1.126), encoded by fro:AALO17_25360.
- N-Acetyl-D-glucosamine 6-phosphate ⇌ N-Acetylmannosamine 6-phosphate in the cytosol. N-Acetyl-D-glucosamine 6-phosphate 2-epimerase (EC 5.1.3.9), encoded by euc:EC1_12230.
- N-Acetyl-beta-D-glucosamine + ATP ⇌ ADP + H+ + N-Acetyl-D-glucosamine 6-phosphate in the cytosol. Atp:N-Acetyl-D-Glucosamine 6-Phosphotransferase (EC 2.7.1.59), encoded by cgo:Corgl_1762.
- H2O + N-Acetyl-D-glucosamine 6-phosphate ⇌ Acetate + D-Glucosamine phosphate in the cytosol. N-Acetyl-D-glucosamine-6-phosphate amidohydrolase (EC 3.5.1.25), encoded by asf:SFBM_1270 or tto:Thethe_02000 or tex:Teth514_0184 or aarg:Aargi30884_12540.
- D-Glucosamine phosphate ⇌ D-Glucosamine1-phosphate in the cytosol. Phosphoglucosamine Mutase (EC 5.4.2.10), encoded by aarg:Aargi30884_18290.
- D-Glucosamine1-phosphate + Acetyl-CoA → CoA + H+ + N-Acetyl-D-glucosamine1-phosphate in the cytosol. Glucosamine-1-Phosphate N-Acetyltransferase (EC 2.3.1.157), encoded by euc:EC1_07750 or deh:cbdbA499 or cure:CUREO_0699.
- UTP + N-Acetyl-D-glucosamine1-phosphate ⇌ PPi + UDP-N-acetylglucosamine in the cytosol. Udp-N-Acetylglucosamine Diphosphorylase (EC 2.7.7.23), encoded by euc:EC1_07750 or deh:cbdbA499 or cure:CUREO_0699.
- UDP-N-acetylglucosamine → UDP-2-acetamido-2,6-dideoxy-beta-L-arabino-4-hexulose + H2O in the cytosol. Udp-N-Acetylglucosamine Hydro-Lyase (Inverting; Udp-2-Acetamido-2,6-Dideoxy-Beta-L-Arabino-Hexos-4-Ulose-Forming) (EC 4.2.1.115), encoded by mib:UY43_C0001G0711.
- UDP-N-acetylglucosamine + Phosphoenolpyruvate → UDP-N-acetylglucosamine enolpyruvate + Phosphate in the cytosol. Phosphoenolpyruvate:Udp-N-Acetyl-D-Glucosamine 1-Carboxyvinyl-Transferase (EC 2.5.1.7), encoded by fro:AALO17_08370 or art:Arth_3863.
- NADP + UDP-MurNAc ⇌ NADPH + H+ + UDP-N-acetylglucosamine enolpyruvate in the cytosol. UDP-N-acetylmuramate:NADP+ oxidoreductase (EC 1.1.1.158, 1.3.1.98), encoded by euc:EC1_19750.
- UDP-MurNAc + NAD ⇌ NADH + H+ + UDP-N-acetylglucosamine enolpyruvate in the cytosol. UDP-N-acetylmuramate:NADP+ oxidoreductase (EC 1.1.1.158, 1.3.1.98), encoded by euc:EC1_19750.
- H2O + D-Glucosamine phosphate ⇌ NH3 + 6-O-phosphonato-beta-D-fructofuranose in the cytosol. D-Glucosamine-6-Phosphate Aminohydrolase (Ketol Isomerizing) (EC 3.5.99.6), encoded by euc:EC1_19710.
- Chitobiose + H2O ⇌ 2 N-Acetyl-beta-D-glucosamine in the cytosol. chitobiose N-acetylglucosaminohydrolase (EC 3.2.1.52), encoded by pth:PTH_2281 or vig:BKP57_05100.

Genes: lcr:LCRIS_01841, psub:Pelsub_P0812, euc:EC1_12230, cgo:Corgl_1762, mib:UY43_C0001G0711, asf:SFBM_1270, tto:Thethe_02000, tex:Teth514_0184, aarg:Aargi30884_12540, pth:PTH_2281, vig:BKP57_05100, euc:EC1_07750, deh:cbdbA499, cure:CUREO_0699, aarg:Aargi30884_18290, euc:EC1_19710, fro:AALO17_08370, art:Arth_3863, euc:EC1_19750, fro:AALO17_25360